One subsystem of AGORA2 Streptococcus dysgalactiae subsp equisimilis GGS 124, a genome-scale metabolic model of Streptococcus dysgalactiae subsp equisimilis GGS 124, version 2.01: 17 reactions and 25 genes.

- S-Adenosyl-L-homocysteine + H2O ⇌ Adenosine + L-homocysteine in the cytosol. Adenosylhomocysteinase (EC 3.3.1.1), encoded by SDEG_RS01830 or WP_012767515.1 or WP_012767562.1.
- L-homocysteine + L-serine → L-cystathionine + H2O in the cytosol. Cystathionine Beta-Synthase (EC 4.2.1.22), encoded by 486410.3.1657_5.peg.
- L-cystathionine + H2O → L-homocysteine + Ammonium + Pyruvate in the cytosol. cystathionine b-lyase (EC 4.4.1.8), encoded by 486410.3.1257_18.peg or 486410.3.1990_18.peg or 486410.3.1991_18.peg.
- 3-Sulfolactate ⇌ H+ + Pyruvate + Sulfite in the cytosol. 3-sulfolactate bisulfite-lyase, encoded by SDEG_RS02700 or WP_003049924.1 or WP_003058738.1.
- O-Acetyl-L-serine + Reduced thioredoxin + thiosulfate(2-) ⇌ Acetate + L-cysteine + H+ + Sulfite + Oxidized thioredoxin in the cytosol. cysteine synthase (Thiosulfate) (EC 2.5.1.47), encoded by SDEG_RS08230.
- L-cysteine + H2O → Hydrogen sulfide + Ammonium + Pyruvate in the cytosol. Cysteine Desulfhydrase (EC 4.4.1.1), encoded by I6H74_RS07950 or SDEG_RS06300.
- O-Acetyl-L-serine + Hydrogen sulfide → Acetate + L-cysteine + H+ in the cytosol. cysteine synthase (EC 2.5.1.47), encoded by 486410.3.1657_5.peg.
- 3-mercaptopyruvate + Sulfite → Pyruvate + thiosulfate(2-) in the cytosol. 3-Mercaptopyruvate:Cyanide Sulfurtransferase (EC 2.8.1.2), encoded by SDEG_RS01870.
- L-Methionine Sulfoxide + Reduced thioredoxin ⇌ H2O + L-methionine + Oxidized thioredoxin in the cytosol. L-methionine-S-oxide reductase, reversible (EC 1.8.4.13, 1.8.4.14), encoded by SDEG_RS02485 or SDEG_RS07620.
- ATP + H2O + L-methionine → S-Adenosyl-L-methionine + phosphate + Diphosphate in the cytosol. Methionine Adenosyltransferase (EC 2.5.1.6), encoded by SDEG_RS06730.
- 3 S-Adenosyl-L-methionine ⇌ 3 5-Methylthioadenosine + 4 H+ + Nicotianamine in the cytosol. S-adenosyl-L-methionine:S-adenosyl-L-methionine 3-amino-3-carboxypropyltransferase, encoded by SDEG_RS08230.
- S-Adenosyl-L-homocysteine + H2O ⇌ Adenine + S-Ribosyl-L-homocysteine in the cytosol. S-adenosylhomocysteine nucleosidase reversible (EC 3.2.2.9), encoded by SDEG_RS02410 and SDEG_RS02410.
- S-Ribosyl-L-homocysteine → 4,5-dihydroxy-2,3-pentanedione + L-homocysteine in the cytosol. S-ribosylhomocysteine cleavage enzyme (EC 4.4.1.21), encoded by WP_012767431.1 or SDEG_RS08330.
- 3-Mercaptolactate + NAD+ ⇌ H+ + 3-mercaptopyruvate + NADH in the cytosol. 3-Mercaptolactate:NAD+ Oxidoreductase (EC 1.1.1.27), encoded by I6H74_RS06495 or SDEG_RS04520.
- hydrogen cyanide + 3-mercaptopyruvate → H+ + Pyruvate + thiocyanate in the cytosol. 3-Mercaptopyruvate Sulfurtransferase (EC 2.8.1.2), encoded by SDEG_RS01870.
- Acetyl-CoA + L-serine → O-Acetyl-L-serine + CoA in the cytosol. Serine acetyltransferase (EC 2.3.1.30), encoded by 486410.3.223_1.peg.
- L-serine → Ammonium + Pyruvate in the cytosol. L-Serine Ammonia-Lyase Ec:4.3.1.17, encoded by SDEG_RS10455 and SDEG_RS10450.

Genes: SDEG_RS01830, WP_012767515.1, WP_012767562.1, SDEG_RS02410, SDEG_RS08230, I6H74_RS07950, SDEG_RS06300, 486410.3.1657_5.peg, 486410.3.1257_18.peg, 486410.3.1990_18.peg, 486410.3.1991_18.peg, SDEG_RS01870, I6H74_RS06495, SDEG_RS04520, SDEG_RS06730, SDEG_RS02485, SDEG_RS07620, WP_012767431.1, SDEG_RS08330, 486410.3.223_1.peg, SDEG_RS02700, WP_003049924.1, WP_003058738.1, SDEG_RS10455, SDEG_RS10450

Subsystem: Methionine and cysteine metabolism